Phosphatidylethanolamine Biosynthesis PE(22:4(7Z,10Z,13Z,16Z)/18:1(11Z)) (SMP0131625, PW133293)

Organism: Mus musculus
Category: Metabolite Pathway / Metabolic
Propagated by homology from PW016600

Summary:
Phosphatidylethanolamines (PE) are a class of phospholipids that incorporate a phosphoric acid headgroup into a diacylglycerol backbone. They are the second most abundant phospholipid in eukaryotic cell membranes, and contrary to phosphatidylcholine, it is concentrated with phosphatidylserine in the cell membrane's inner leaflet. In Homo sapiens, there exist two phosphatidylethanolamine biosynthesis pathways. In the visualization, all enzymes that are dark green in colour are membrane-localized. The first pathway synthesizes phosphatidylethanolamine from ethanolamine via the Kennedy pathway. First, the cytosol-localized enzyme choline/ethanolamine kinase catalyzes the conversion of choline into phosphocholine. Second, choline-phosphate cytidylyltransferase, localized to the endoplasmic reticulum membrane, catalyzes the conversion of phosphocholine to CDP-choline. Last, choline/ethanolaminephosphotransferase catalyzes phosphatidylcholine biosynthesis from CDP-choline. It requires either magnesium or manganese ions as cofactors. Phosphatidylethanolamine is also synthesized from phosphatidylserine at the mitochondrial inner membrane by phosphatidylserine decarboxylase. Phosphatidylserine, itself, is synthesized using a base-exchange reaction with phosphatidylcholine. This reaction is catalyzed by phosphatidylserine synthase which is located in the endoplasmic reticulum membrane.

Reactions among these elements:
1. Ethanolamine + Adenosine triphosphate => O-Phosphoethanolamine + Adenosine diphosphate + Hydrogen Ion; catalyst: Choline/ethanolamine kinase (Chka)
2. Cytidine triphosphate + O-Phosphoethanolamine => Pyrophosphate + CDP-ethanolamine; catalyst: Ethanolamine-phosphate cytidylyltransferase (Pcyt2)
3. CDP-ethanolamine + DG(22:4(7Z,10Z,13Z,16Z)/18:1(11Z)/0:0) => Cytidine monophosphate + PE(22:4(7Z,10Z,13Z,16Z)/18:1(11Z)); catalyst: Choline/ethanolaminephosphotransferase
4. PC(22:4(7Z,10Z,13Z,16Z)/18:1(11Z)) + L-Serine => Choline + PS(22:4(7Z,10Z,13Z,16Z)/18:1(11Z)); catalyst: Phosphatidylserine synthase
5. PS(22:4(7Z,10Z,13Z,16Z)/18:1(11Z)) => PE(22:4(7Z,10Z,13Z,16Z)/18:1(11Z)) + Carbon dioxide; catalyst: Phosphatidylserine decarboxylase

Proteins:
Ethanolamine-phosphate cytidylyltransferase (Pcyt2, Q922E4)

Metabolites:
Adenosine diphosphate; Adenosine triphosphate; Carbon dioxide; CDP-ethanolamine; Choline; Cytidine monophosphate; Cytidine triphosphate; DG(22:4(7Z,10Z,13Z,16Z)/18:1(11Z)/0:0); Ethanolamine; Hydrogen Ion; L-Serine; O-Phosphoethanolamine; PC(22:4(7Z,10Z,13Z,16Z)/18:1(11Z)); PE(22:4(7Z,10Z,13Z,16Z)/18:1(11Z)); Phosphatidylcholine; PS(22:4(7Z,10Z,13Z,16Z)/18:1(11Z)); Pyrophosphate

References:
PMID 9714798, PMID 10706593, PMID 19468303, PMID 15489334, PMID 21183079, PMID 9516423